Novobiocin biosynthesis in Clostridium cellulolyticum (strain ATCC 35319 / DSM 5812 / JCM 6584 / H10)
Subsystem of Path2Models BMID000000140414, a genome-scale metabolic model of Clostridium cellulolyticum (strain ATCC 35319 / DSM 5812 / JCM 6584 / H10). It holds 2 reactions and 4 genes.
The model assigns no subsystems; reactions are grouped by the KEGG pathway of their KEGG reaction, so a group may be only a fragment of its pathway. Arrows are two-way because the pipeline did not curate directions.

1. L-tyrosine:2-oxoglutarate aminotransferase, EC 2.6.1.1, 2.6.1.5, 2.6.1.57, 2.6.1.9
   2-oxoglutarate + L-tyrosine zwitterion ⇌ 3-(4-hydroxyphenyl)pyruvate + L-glutamate  (intracellular)
   Genes: Ccel_1965 or Ccel_0383
   KEGG R00734

2. Prephenate:NAD+ oxidoreductase(decarboxylating), EC 1.3.1.12, 1.3.1.43, 1.3.1.52
   prephenate + NAD(+) ⇌ NADH(2-) + CO(2) + 3-(4-hydroxyphenyl)pyruvate  (intracellular)
   Genes: Ccel_2881 or MetaCyc_GJET_2936_MONOMER
   KEGG R01728

Genes: Ccel_1965, Ccel_0383, Ccel_2881, MetaCyc_GJET_2936_MONOMER